superpathway of chorismate metabolism in an organism or community that the file does not name
Subsystem of bin31_IDBA_re-assembly_contigs.fa_assembly.RAST.mdl (vicru93/Community-scale-metabolic-modelling-in-AD), a genome-scale metabolic model of an organism or community that the file does not name. It holds 3 reactions and 5 genes.
The model file names no subsystems; reactions are grouped by the subsystem or pathway that their identifiers have in BiGG, VMH, KEGG or MetaCyc, so a group may be only a fragment of its pathway.

1. 1,4-dihydroxy-2-naphthoate octaprenyltransferase (rxn08333_c0), EC 2.5.1.74
   1-4-Dihydroxy-2-naphthoate + Farnesylfarnesylgeraniol => CO2 + PPi + 2-Demethylmenaquinol 8  (cytosol)
   Genes: bin31_IDBA_re-assembly_contigs.fa_assembly.RAST.CDS.1301_mRNA and bin31_IDBA_re-assembly_contigs.fa_assembly.RAST.CDS.1301

2. S-adenosylmethione:2-demthylmenaquinole methyltransferase (menaquinone 8) (rxn08130_c0), EC 2.1.1.163
   S-Adenosyl-L-methionine + 2-Demethylmenaquinol 8 <=> S-Adenosyl-homocysteine + H+ + Menaquinol 8  (cytosol)
   Genes: bin31_IDBA_re-assembly_contigs.fa_assembly.RAST.CDS.369 and bin31_IDBA_re-assembly_contigs.fa_assembly.RAST.CDS.369_mRNA

3. GTP 7,8-8,9-dihydrolase (rxn00299_c0), EC 3.5.4.16
   H2O + GTP => Formate + H+ + 7,8-Dihydroneopterin 3'-triphosphate  (cytosol)
   Genes: bin31_IDBA_re-assembly_contigs.fa_assembly.RAST.CDS.619